One subsystem of Ricinus_communis_SEED_model (dengxiao01/model_contorl), a genome-scale metabolic model of Ricinus communis: 21 reactions and 19 genes.
The model file names no subsystems; reactions are grouped by the subsystem or pathway that their identifiers have in BiGG, VMH, KEGG or MetaCyc, so a group may be only a fragment of its pathway.

1. L-Tyrosine:2-oxoglutarate aminotransferase, EC 2.6.1.1, 2.6.1.5, 2.6.1.57
   2-Oxoglutarate + L-Tyrosine ⇌ L-Glutamate + p-hydroxyphenylpyruvate  (cytosol_0)
   Genes: 28738.m000146 or 29848.m004567 or 29794.m003446 or 30015.m000224 or 29912.m005501 or 29877.m000466 or 29794.m003445

2. 4 Hydroxyphenylpyruvate oxygen oxidoreductase hydroxylating decarboxylating, EC 1.13.11.27
   O2 + p-hydroxyphenylpyruvate → CO2 + Homogentisate  (cytosol_0)
   Genes: 29993.m001037

3. L-Tyrosine:2-oxoglutarate aminotransferase, EC 2.6.1.1, 2.6.1.5, 2.6.1.57
   2-Oxoglutarate + L-Tyrosine ⇌ L-Glutamate + p-hydroxyphenylpyruvate  (stroma_0)
   Genes: (28738.m000146 or 29848.m004567 or 29794.m003446 or 30015.m000224 or 29912.m005501 or 29877.m000466 or 29794.m003445) or 29785.m000952 or 29705.m000603

4. 4 Hydroxyphenylpyruvate oxygen oxidoreductase hydroxylating decarboxylating d0, EC 1.13.11.27
   O2 + p-hydroxyphenylpyruvate → CO2 + Homogentisate  (stroma_0)
   Genes: 29993.m001037

5. all-trans-nonaprenyl-diphosphate:homogentisate nonaprenyltransferase(decarboxylating), EC 2.5.1.-, 2.5.1.117
   Homogentisate + Solanesyl diphosphate → CO2 + PPi + 2-Methyl-6-solanyl-1,4-benzoquinol  (stroma_0)
   Genes: 27553.m000325

6. L-Tyrosine:2-oxoglutarate aminotransferase, EC 2.6.1.1, 2.6.1.5, 2.6.1.57
   2-Oxoglutarate + L-Tyrosine ⇌ L-Glutamate + p-hydroxyphenylpyruvate  (mitochondria_0)
   Genes: 28738.m000146 or 29848.m004567 or 29794.m003446 or 30015.m000224 or 29912.m005501 or 29877.m000466 or 29794.m003445

7. L-Tyrosine:2-oxoglutarate aminotransferase, EC 2.6.1.1, 2.6.1.5, 2.6.1.57
   2-Oxoglutarate + L-Tyrosine ⇌ L-Glutamate + p-hydroxyphenylpyruvate  (peroxisome_0)
   Genes: 28738.m000146 or 29848.m004567 or 29794.m003446 or 30015.m000224 or 29912.m005501 or 29877.m000466 or 29794.m003445

8. Chorismate hydroxymutase, EC 5.4.4.2, 5.4.99.6
   Chorismate ⇌ Isochorismate  (stroma_0)
   Genes: 30147.m014077

9. 2 succinyl 5 enolpyruvyl 6 hydroxy 3 cyclohexene 1 carboxylate synthase d0, EC 2.2.1.9
   2-Oxoglutarate + H+ + Isochorismate → CO2 + 2-Succinyl-5-enolpyruvyl-6-hydroxy-3-cyclohexene-1-carboxylate  (stroma_0)
   Genes: unknown gene

10. 2-succinyl-6-hydroxy-2,4-cyclohexadiene-1-carboxylate synthase, EC 4.2.99.20
   2-Succinyl-5-enolpyruvyl-6-hydroxy-3-cyclohexene-1-carboxylate → Pyruvate + SHCHC  (stroma_0)
   Genes: unknown gene

11. 1R 6R 6 hydroxy 2 succinylcyclohexa 2 4 diene 1 carboxylate hydrolyase 2 succinylbenzoate forming d0, EC 4.2.1.113
   SHCHC → H2O + Succinylbenzoate  (stroma_0)
   Genes: unknown gene

12. trans-cinnamate,NADPH:oxygen oxidoreductase (4-hydroxylating), EC 1.14.13.11
   NADPH + O2 + H+ + (E)-Cinnamate → H2O + NADP + 4-Coumarate  (cytosol_0)
   Genes: 29976.m000504 or 43540.m000048

13. 4-Coumarate:CoA ligase (AMP-forming), EC 6.2.1.12
   ATP + CoA + 4-Coumarate → PPi + AMP + H+ + 4-Coumaroyl-CoA  (cytosol_0)
   Genes: 30131.m006921 or 30073.m002251 or 28429.m000109

14. R08767
   H2O + NAD + CoA + 4-Coumaroyl-CoA ⇌ NADH + Acetyl-CoA + 4-Hydroxybenzoyl-CoA  (cytosol_0)
   Genes: unknown gene

15. 4-Hydroxybenzoyl-CoA hydrolase, EC 3.1.2.23
   H2O + 4-Hydroxybenzoyl-CoA → CoA + 2 H+ + 4-Hydroxybenzoate  (cytosol_0)
   Genes: unknown gene

16. trans-cinnamate,NADPH:oxygen oxidoreductase (4-hydroxylating), EC 1.14.13.11
   NADPH + O2 + H+ + (E)-Cinnamate → H2O + NADP + 4-Coumarate  (endoplasmic_Reticulum_0)
   Genes: 29976.m000504 or 43540.m000048

17. 4 2 carboxyphenyl 4 oxobutanoyl CoA dehydratase cyclizing d0, EC 4.1.3.36
   H+ + Succinylbenzoyl-CoA → H2O + 1,4-Dihydroxy-2-naphthoyl-CoA  (stroma_0)
   Genes: 29631.m001015

18. 1 4 dihydroxy 2 naphthoyl CoA hydrolase d0, EC 3.1.2.28
   H2O + 1,4-Dihydroxy-2-naphthoyl-CoA → CoA + H+ + 1-4-Dihydroxy-2-naphthoate  (stroma_0)
   Genes: 29889.m003415

19. 4 2 carboxyphenyl 4 oxobutanoyl CoA dehydratase cyclizing x0, EC 4.1.3.36
   H+ + Succinylbenzoyl-CoA → H2O + 1,4-Dihydroxy-2-naphthoyl-CoA  (peroxisome_0)
   Genes: 29631.m001015

20. 1 4 dihydroxy 2 naphthoyl CoA hydrolase x0, EC 3.1.2.28
   H2O + 1,4-Dihydroxy-2-naphthoyl-CoA → CoA + H+ + 1-4-Dihydroxy-2-naphthoate  (peroxisome_0)
   Genes: 29889.m003415

21. solanesyl-diphosphate:4-hydroxybenzoate nonaprenyltransferase, EC 2.5.1.39
   4-Hydroxybenzoate + Solanesyl diphosphate → PPi + H+ + Nonaprenyl-4-hydroxybenzoate  (mitochondria_0)
   Genes: unknown gene

Subsystem: Ubiquinone and other terpenoid-quinone biosynthesis